SRR9205961.asm1 (Gibbons-Lab/2021_microbiome_course_data): Transport, ABC system
Organism: an organism or community that the file does not name
4 reactions and 5 genes.
The model file names no subsystems; reactions are grouped by the subsystem or pathway that their identifiers have in BiGG, VMH, KEGG or MetaCyc, so a group may be only a fragment of its pathway.

- L-alanine-L-glutamate [periplasm] + ATP [cytosol] + H2O [cytosol] -> L-alanine-L-glutamate [cytosol] + ADP [cytosol] + H+ [cytosol] + Phosphate [cytosol]. L Alaninylglutamate  LalaLglu  transport via ABC system  periplasm, encoded by k141_11_29.
- ATP [cytosol] + L-Carnosine [periplasm] + H2O [cytosol] -> ADP [cytosol] + L-Carnosine [cytosol] + H+ [cytosol] + Phosphate [cytosol]. Carnosine transport via ABC system  periplasm, encoded by k141_11_29.
- ATP [cytosol] + H2O [cytosol] + Phenylacetaldehyde [periplasm] -> ADP [cytosol] + H+ [cytosol] + Phenylacetaldehyde [cytosol] + Phosphate [cytosol]. Phenylacetaldehyde transport via ABC system  periplasm, encoded by k141_37_72.
- ATP [cytosol] + H2O [cytosol] + Urea [periplasm] -> ADP [cytosol] + H+ [cytosol] + Phosphate [cytosol] + Urea [cytosol]. Urea transport via ABC system (periplasm), encoded by (k141_37_151 and k141_47_62) or (k141_47_62 and k141_62_88). Rhea 32803, 32804; MetaNetX MNXR105155.